SRR9205541.asm1 (Gibbons-Lab/2021_microbiome_course_data): Heavy Metal Tolerance
Organism: an organism or community that the file does not name
4 reactions and 2 genes.
The model file names no subsystems; reactions are grouped by the subsystem or pathway that their identifiers have in BiGG, VMH, KEGG or MetaCyc, so a group may be only a fragment of its pathway.

1. Cadmium  Cd2  transport out via proton antiport  cytosolexternal (CD2t5)
   Cadmium [cytosol] + H+ [periplasm] -> Cadmium [extracellular space] + H+ [cytosol]
   Genes: k141_65_54

2. Cadmium  Cd2  transport out via proton antiport  periplasmexternal (CD2t6)
   Cadmium [periplasm] + H+ [periplasm] -> Cadmium [extracellular space] + H+ [cytosol]
   Genes: k141_65_54

3. Zinc  Zn2  transport out via proton antiport  cytosolexternal (ZN2t5)
   H+ [periplasm] + Zinc [cytosol] -> H+ [cytosol] + Zinc [extracellular space]
   Genes: k141_4_44 or k141_65_54

4. Zinc  Zn2  transport out via proton antiport  periplasmexternal (ZN2t6)
   H+ [periplasm] + Zinc [periplasm] -> H+ [cytosol] + Zinc [extracellular space]
   Genes: k141_4_44 or k141_65_54